One subsystem of 46228.0 (lanl/friendlyNets), a genome-scale metabolic model of [Ruminococcus] lactaris: 102 reactions and 77 genes.
The model file names no subsystems; reactions are grouped by the subsystem or pathway that their identifiers have in BiGG, VMH, KEGG or MetaCyc, so a group may be only a fragment of its pathway.

- Galactose [extracellular space] + H2O [cytosol] + ATP [cytosol] => Galactose [cytosol] + ADP [cytosol] + Phosphate [cytosol] + H+ [cytosol]. D-galactose transport via ABC system, encoded by WP_023920782.1 or WP_270187291.1 or WP_005609021.1 or WP_023920780.1.
- L-methionine R-oxide [extracellular space] + H2O [cytosol] + ATP [cytosol] => L-methionine R-oxide [cytosol] + ADP [cytosol] + Phosphate [cytosol] + H+ [cytosol]. L-methionine R-oxide transport via ABC system, encoded by WP_005611225.1 and WP_005611227.1.
- Pb [cytosol] + H2O [cytosol] + ATP [cytosol] => Pb [extracellular space] + ADP [cytosol] + Phosphate [cytosol] + H+ [cytosol]. Lead (Pb+2) ABC transporter, encoded by WP_195582447.1 or WP_044940586.1 or WP_023922262.1 or WP_005610303.1 or WP_270187839.1.
- L-alanylglycine [extracellular space] + H2O [cytosol] + ATP [cytosol] => L-alanylglycine [cytosol] + ADP [cytosol] + Phosphate [cytosol] + H+ [cytosol]. oligopeptide-transporting ATPase (EC 3.6.3.23, 3.A.1.5.-), encoded by WP_270187601.1.
- ala-L-Thr-L [extracellular space] + H2O [cytosol] + ATP [cytosol] => ala-L-Thr-L [cytosol] + ADP [cytosol] + Phosphate [cytosol] + H+ [cytosol]. Dipeptide transport via ABC system (ala-thr) (EC 3.A.1.5.-), encoded by WP_270187601.1.
- ala-L-glu-L [extracellular space] + H2O [cytosol] + ATP [cytosol] => ala-L-glu-L [cytosol] + ADP [cytosol] + Phosphate [cytosol] + H+ [cytosol]. Dipeptide transport via ABC system (ala-glu) (EC 3.A.1.5.-), encoded by WP_270187601.1.
- Salicin [extracellular space] + Phosphoenolpyruvate [cytosol] <=> Salicin-6P [cytosol] + Pyruvate [cytosol]. salicin transport via PEP:Pyr PTS, encoded by WP_005609561.1.
- GLUM [extracellular space] + Phosphoenolpyruvate [cytosol] <=> D-Glucosamine phosphate [cytosol] + Pyruvate [cytosol]. D-glucosamine transport via PEP:Pyr PTS, encoded by WP_005609561.1.
- D-Fructose [extracellular space] + Phosphoenolpyruvate [cytosol] <=> D-fructose-1-phosphate [cytosol] + Pyruvate [cytosol]. D-fructose transport via PEP:Pyr PTS, encoded by WP_226969462.1 or WP_226969462.1 or WP_226969462.1 or WP_005609561.1.
- D-Mannitol [extracellular space] + Phosphoenolpyruvate [cytosol] <=> D-mannitol-1-phosphate [cytosol] + Pyruvate [cytosol]. mannitol transport via PEP:Pyr PTS, encoded by WP_005609561.1.
- Maltose [extracellular space] + Phosphoenolpyruvate [cytosol] <=> maltose-6-phosphate [cytosol] + Pyruvate [cytosol]. maltose transport via PEP:Pyr PTS, encoded by WP_005609561.1.
- Sucrose [extracellular space] + Phosphoenolpyruvate [cytosol] <=> 6-Phosphosucrose [cytosol] + Pyruvate [cytosol]. sucrose transport via PEP:Pyr PTS, encoded by WP_005609561.1.
- Dulcose [extracellular space] + Phosphoenolpyruvate [cytosol] <=> Galactitol 1-phosphate [cytosol] + Pyruvate [cytosol]. Galactitol transport via PEP:Pyr PTS, encoded by WP_005609561.1.
- N-Acetyl-D-glucosamine [extracellular space] + Phosphoenolpyruvate [cytosol] <=> Pyruvate [cytosol] + N-Acetyl-D-glucosamine 6-phosphate [cytosol]. N-Acetyl-D-glucosamine transport via PEP:Pyr PTS, encoded by WP_005609561.1.
- Ursin [extracellular space] + Phosphoenolpyruvate [cytosol] <=> Arbutin-6P [cytosol] + Pyruvate [cytosol]. arbutin transport via PEP:Pyr PTS, encoded by WP_005609561.1.
- Sorbitol [extracellular space] + Phosphoenolpyruvate [cytosol] <=> Sorbitol 6-phosphate [cytosol] + Pyruvate [cytosol]. D-sorbitol transport via PEP:Pyr PTS (periplasm), encoded by WP_005609561.1.
- D-Mannose [extracellular space] + Phosphoenolpyruvate [cytosol] <=> D-mannose-6-phosphate [cytosol] + Pyruvate [cytosol]. D-mannose transport via PEP:Pyr PTS, encoded by WP_005612782.1 or WP_005609561.1.
- D-Glucose [extracellular space] + Phosphoenolpyruvate [cytosol] <=> D-glucose-6-phosphate [cytosol] + Pyruvate [cytosol]. D-glucose transport via PEP:Pyr PTS, encoded by WP_005611622.1 or WP_005609561.1 or WP_005610856.1 or WP_005609559.1 or WP_005611013.1 or WP_117688471.1 or WP_005611898.1.
- TRHL [extracellular space] + Phosphoenolpyruvate [cytosol] <=> Trehalose 6-phosphate [cytosol] + Pyruvate [cytosol]. trehalose transport via PEP:Pyr PTS, encoded by WP_005609561.1.
- L-Proline [extracellular space] + Na+ [extracellular space] <=> L-Proline [cytosol] + Na+ [cytosol]. Na+/Proline-L symporter, encoded by WP_044940753.1 or WP_270188070.1.
- Cd2+ [cytosol] + H2O [cytosol] + ATP [cytosol] => Cd2+ [extracellular space] + ADP [cytosol] + Phosphate [cytosol] + H+ [cytosol]. Cadmium-translocating P-type ATPase (EC 3.6.3.3, 3.6.3.46, 3.A.3.-.-), encoded by WP_195582447.1 or WP_044940586.1 or WP_023922262.1 or WP_005610303.1 or WP_270187839.1.
- Cbl [extracellular space] + H2O [cytosol] + ATP [cytosol] => Cbl [cytosol] + ADP [cytosol] + Phosphate [cytosol] + H+ [cytosol]. Cob(1)alamin transport via ABC system (periplasm) (EC 3.6.3.33), encoded by WP_005609123.1 or WP_270187300.1 or WP_005609125.1.
- L-Glutamate [extracellular space] + Na+ [extracellular space] <=> L-Glutamate [cytosol] + Na+ [cytosol]. Na+/glutamate symport, encoded by WP_005612236.1.
- L-Leucine [extracellular space] + H2O [cytosol] + ATP [cytosol] => L-Leucine [cytosol] + ADP [cytosol] + Phosphate [cytosol] + H+ [cytosol]. nonpolar-amino-acid-transporting ATPase (EC 3.6.3.22), encoded by WP_270187826.1 or WP_005609750.1 or WP_023923262.1 or WP_270187833.1 or WP_005609722.1.
- H+ [extracellular space] + chromate [cytosol] <=> chromate [extracellular space] + H+ [cytosol]. chromate transport out via proton antiport (EC 2.A.51.-.-), encoded by WP_005608657.1.
- Cys-Gly [extracellular space] + H2O [cytosol] + ATP [cytosol] => Cys-Gly [cytosol] + ADP [cytosol] + Phosphate [cytosol] + H+ [cytosol]. oligopeptide-transporting ATPase (EC 3.6.3.23, 3.A.1.5.-), encoded by WP_270187601.1.
- NH3 [extracellular space] <=> NH3 [cytosol]. Ammonia transport via diffusion, encoded by WP_023921096.1.
- K+ [extracellular space] + H+ [extracellular space] <=> K+ [cytosol] + H+ [cytosol]. potassium irreversible transport via proton symporter (EC 2.A.37.-.-), encoded by WP_118212896.1 or WP_118212895.1.
- Gly-Met [extracellular space] + H2O [cytosol] + ATP [cytosol] => Gly-Met [cytosol] + ADP [cytosol] + Phosphate [cytosol] + H+ [cytosol]. oligopeptide-transporting ATPase (EC 3.6.3.23, 3.A.1.5.-), encoded by WP_270187601.1.
- Phosphate [extracellular space] + H2O [cytosol] + ATP [cytosol] => ADP [cytosol] + 2 Phosphate [cytosol] + H+ [cytosol]. phosphate-transporting ATPase (EC 3.6.3.27, 3.A.1.7.-, 7.3.2.1), encoded by WP_270187886.1 or WP_270188119.1 or WP_023921662.1 or WP_005333452.1 or WP_117687740.1 or WP_118368941.1 or WP_117660759.1 or WP_005611248.1 or WP_270187645.1 or WP_005612609.1 or WP_270187887.1 or WP_005608921.1 or WP_005608922.1.
- L-Methionine [extracellular space] + H2O [cytosol] + ATP [cytosol] => L-Methionine [cytosol] + ADP [cytosol] + Phosphate [cytosol] + H+ [cytosol]. nonpolar-amino-acid-transporting ATPase (EC 3.6.3.22), encoded by WP_005611224.1 or (WP_005611225.1 and WP_005611227.1).
- Zn2+ [extracellular space] + H2O [cytosol] + ATP [cytosol] => Zn2+ [cytosol] + ADP [cytosol] + Phosphate [cytosol] + H+ [cytosol]. zinc transport via ABC system (EC 3.A.1.15.-, 7.2.2.s), encoded by WP_117688561.1 or WP_195582429.1 or WP_023921156.1.
- ala-L-asp-L [extracellular space] + H2O [cytosol] + ATP [cytosol] => ala-L-asp-L [cytosol] + ADP [cytosol] + Phosphate [cytosol] + H+ [cytosol]. oligopeptide-transporting ATPase (EC 3.6.3.23, 3.A.1.5.-), encoded by WP_270187601.1.
- Gly-Phe [extracellular space] + H2O [cytosol] + ATP [cytosol] => ADP [cytosol] + Phosphate [cytosol] + H+ [cytosol] + Gly-Phe [cytosol]. Gly-Phe ABC transporters (EC 3.A.1.5.-), encoded by WP_270187601.1.
- Spermidine [extracellular space] + H2O [cytosol] + ATP [cytosol] => Spermidine [cytosol] + ADP [cytosol] + Phosphate [cytosol] + H+ [cytosol]. spermidine transport via ABC system (EC 3.6.3.31), encoded by WP_023922430.1 or WP_023922428.1 or WP_005610187.1 or WP_023922428.1.
- Xylose [extracellular space] + H+ [extracellular space] <=> Xylose [cytosol] + H+ [cytosol]. D-xylose transport in via proton symport, encoded by WP_005612884.1.
- D-Methionine [extracellular space] + H2O [cytosol] + ATP [cytosol] => D-Methionine [cytosol] + ADP [cytosol] + Phosphate [cytosol] + H+ [cytosol]. D-methionine transport via ABC system (EC 7.4.2.j), encoded by WP_005611225.1 and WP_005611227.1.
- L-Alanine [extracellular space] + H+ [extracellular space] <=> L-Alanine [cytosol] + H+ [cytosol]. L-alanine transport in via proton symport, encoded by WP_005609064.1.
- L-Alanine [extracellular space] + Na+ [extracellular space] <=> L-Alanine [cytosol] + Na+ [cytosol]. Alanine-Sodium symporter, encoded by WP_005609064.1.
- Gly-Cys [extracellular space] + H2O [cytosol] + ATP [cytosol] => ADP [cytosol] + Phosphate [cytosol] + H+ [cytosol] + Gly-Cys [cytosol]. Gly-Cys ABC transporters (EC 3.A.1.5.-), encoded by WP_270187601.1.
- Putrescine [extracellular space] + H2O [cytosol] + ATP [cytosol] => Putrescine [cytosol] + ADP [cytosol] + Phosphate [cytosol] + H+ [cytosol]. putrescine transport via ABC system (EC 3.6.3.31), encoded by WP_023922430.1 or WP_023922428.1 or WP_005610187.1 or WP_023922428.1.
- XAN [extracellular space] + H+ [extracellular space] <=> XAN [cytosol] + H+ [cytosol]. Xanthine ion-coupled transport (EC 2.A.40.-.-), encoded by WP_005609834.1.
- Gly-Gln [extracellular space] + H2O [cytosol] + ATP [cytosol] => ADP [cytosol] + Phosphate [cytosol] + H+ [cytosol] + Gly-Gln [cytosol]. oligopeptide-transporting ATPase (EC 3.6.3.23, 3.A.1.5.-), encoded by WP_270187601.1.
- Riboflavin [extracellular space] + H+ [extracellular space] <=> H+ [cytosol] + Riboflavin [cytosol]. riboflavin transport in via proton symport, encoded by WP_023921080.1.
- L-Arabinose [extracellular space] + H2O [cytosol] + ATP [cytosol] => L-Arabinose [cytosol] + ADP [cytosol] + Phosphate [cytosol] + H+ [cytosol]. L-arabinose transport via ABC system, encoded by WP_044940463.1.
- Amylotriose [extracellular space] + H2O [cytosol] + ATP [cytosol] => Amylotriose [cytosol] + ADP [cytosol] + Phosphate [cytosol] + H+ [cytosol]. ATP phosphohydrolase (disaccharide-importing) (EC 3.6.3.18), encoded by WP_044940463.1.
- D-Alanine [extracellular space] + H+ [extracellular space] <=> H+ [cytosol] + D-Alanine [cytosol]. D-alanine transport via proton symport (EC 2.A.3.1.-), encoded by WP_005609064.1.
- Fe2+ [cytosol] <=> Fe2+ [extracellular space]. iron (II) transport via diffusion (extracellular to periplasm), encoded by WP_005610602.1 or WP_270187865.1.
- H2O [cytosol] + ATP [cytosol] + Maltose [extracellular space] => ADP [cytosol] + Phosphate [cytosol] + H+ [cytosol] + Maltose [cytosol]. Maltose-ABC transport (EC 3.6.3.18, 3.6.3.19, 3.A.1.1.-), encoded by WP_044940463.1 or WP_044940844.1 or WP_044940463.1 or WP_005611718.1.
- Formate [extracellular space] + H+ [extracellular space] <=> Formate [cytosol] + H+ [cytosol]. formate transport in via proton symport, encoded by WP_005609956.1.
- Gly-Tyr [extracellular space] + H2O [cytosol] + ATP [cytosol] => ADP [cytosol] + Phosphate [cytosol] + H+ [cytosol] + Gly-Tyr [cytosol]. Gly-Try ABC transporters (EC 3.A.1.5.-), encoded by WP_270187601.1.
- H+ [cytosol] + Na+ [extracellular space] <=> H+ [extracellular space] + Na+ [cytosol]. Proton sodium antiport, encoded by WP_270187904.1 or WP_270187904.1 or WP_023920881.1.
- Co2+ [cytosol] <=> Co2+ [extracellular space]. cobalt (Co+2) transport via diffusion (extracellular to periplasm), encoded by WP_005611736.1.
- L-Methionine S-oxide [extracellular space] + H2O [cytosol] + ATP [cytosol] => L-Methionine S-oxide [cytosol] + ADP [cytosol] + Phosphate [cytosol] + H+ [cytosol]. L-methionine S-oxide transport via ABC system, encoded by WP_005611225.1 and WP_005611227.1.
- Hg2+ [cytosol] + H2O [cytosol] + ATP [cytosol] => Hg2+ [extracellular space] + ADP [cytosol] + Phosphate [cytosol] + H+ [cytosol]. Mercury (Hg+2) ABC transporter (periplasm), encoded by WP_195582447.1 or WP_044940586.1 or WP_023922262.1 or WP_005610303.1 or WP_270187839.1.
- Ala-Leu [extracellular space] + H2O [cytosol] + ATP [cytosol] => ADP [cytosol] + Phosphate [cytosol] + H+ [cytosol] + Ala-Leu [cytosol]. oligopeptide-transporting ATPase (EC 3.6.3.23, 3.A.1.5.-), encoded by WP_270187601.1.
- gly-asp-L [extracellular space] + H2O [cytosol] + ATP [cytosol] => ADP [cytosol] + Phosphate [cytosol] + H+ [cytosol] + gly-asp-L [cytosol]. oligopeptide-transporting ATPase (EC 3.6.3.23), encoded by WP_270187601.1.
- Phosphate [extracellular space] + 3 Na+ [extracellular space] <=> Phosphate [cytosol] + 3 Na+ [cytosol]. phosphate transport in/out via three Na+ symporter (EC 2.A.58.-.-), encoded by WP_023921102.1 or WP_270187777.1.
- gly-pro-L [extracellular space] + H2O [cytosol] + ATP [cytosol] => ADP [cytosol] + Phosphate [cytosol] + H+ [cytosol] + gly-pro-L [cytosol]. Dipeptide transport via ABC system (gly-pro-L) (EC 3.A.1.5.-), encoded by WP_270187601.1.
- Sulfate [extracellular space] + H+ [extracellular space] <=> Sulfate [cytosol] + H+ [cytosol]. sulfate transport in via proton symport (EC 2.A.53.-.-), encoded by WP_023921703.1 or WP_118213211.1.
- Maltohexaose [extracellular space] + H2O [cytosol] + ATP [cytosol] => ADP [cytosol] + Phosphate [cytosol] + H+ [cytosol] + Maltohexaose [cytosol]. maltohexaose transport via ABC system (periplasm), encoded by WP_044940463.1.
- Gly-Leu [extracellular space] + H2O [cytosol] + ATP [cytosol] => ADP [cytosol] + Phosphate [cytosol] + H+ [cytosol] + Gly-Leu [cytosol]. Gly-Leu ABC transporters (EC 3.A.1.5.-), encoded by WP_270187601.1.
- L-Isoleucine [extracellular space] + H2O [cytosol] + ATP [cytosol] => ADP [cytosol] + Phosphate [cytosol] + H+ [cytosol] + L-Isoleucine [cytosol]. nonpolar-amino-acid-transporting ATPase (EC 3.6.3.22), encoded by WP_023923262.1 or WP_270187833.1 or WP_005609722.1 or WP_270187826.1 or WP_005609750.1.
- BIOT [extracellular space] + H2O [cytosol] + ATP [cytosol] => ADP [cytosol] + Phosphate [cytosol] + H+ [cytosol] + BIOT [cytosol]. Biotin ABC transporter, encoded by WP_023922005.1.
- Vitamin B12 [extracellular space] + H2O [cytosol] + ATP [cytosol] => Vitamin B12 [cytosol] + ADP [cytosol] + Phosphate [cytosol] + H+ [cytosol]. Vitamin ABC transport, encoded by WP_005609123.1 or WP_270187300.1 or WP_005609125.1.
- gly-glu-L [extracellular space] + H2O [cytosol] + ATP [cytosol] => ADP [cytosol] + Phosphate [cytosol] + H+ [cytosol] + gly-glu-L [cytosol]. Dipeptide transport via ABC system (gly-glu), encoded by WP_270187601.1.
- Ala-Gln [extracellular space] + H2O [cytosol] + ATP [cytosol] => ADP [cytosol] + Phosphate [cytosol] + H+ [cytosol] + Ala-Gln [cytosol]. oligopeptide-transporting ATPase (EC 3.6.3.23, 3.A.1.5.-), encoded by WP_270187601.1.
- Uracil [extracellular space] + H+ [extracellular space] <=> H+ [cytosol] + Uracil [cytosol]. Uracil permease (EC 2.A.40.-.-), encoded by WP_005610243.1 or WP_005610243.1.
- met-L-ala-L [extracellular space] + H2O [cytosol] + ATP [cytosol] => ADP [cytosol] + Phosphate [cytosol] + H+ [cytosol] + met-L-ala-L [cytosol]. Dipeptide transport via ABC system (met-ala) (EC 3.A.1.5.-), encoded by WP_270187601.1.
- L-Valine [extracellular space] + H2O [cytosol] + ATP [cytosol] => ADP [cytosol] + Phosphate [cytosol] + H+ [cytosol] + L-Valine [cytosol]. nonpolar-amino-acid-transporting ATPase (EC 3.6.3.22), encoded by WP_023923262.1 or WP_270187833.1 or WP_005609722.1 or WP_270187826.1 or WP_005609750.1.
- gly-asn-L [extracellular space] + H2O [cytosol] + ATP [cytosol] => gly-asn-L [cytosol] + ADP [cytosol] + Phosphate [cytosol] + H+ [cytosol]. Dipeptide transport via ABC system (gly-asn) (EC 3.A.1.5.-), encoded by WP_270187601.1.
- K+ [extracellular space] <=> K+ [cytosol]. Potassium uptake (EC 1.A.1.-.-), encoded by WP_270187830.1 or WP_270187604.1.
- Ala-His [extracellular space] + H2O [cytosol] + ATP [cytosol] => ADP [cytosol] + Phosphate [cytosol] + H+ [cytosol] + Ala-His [cytosol]. oligopeptide-transporting ATPase (EC 3.6.3.23, 3.A.1.5.-), encoded by WP_270187601.1.
- H2O [cytosol] + ATP [cytosol] + D-Glucose [extracellular space] => ADP [cytosol] + Phosphate [cytosol] + D-Glucose [cytosol] + H+ [cytosol]. D-Glucose-ABC transport (EC 7.5.2.-), encoded by WP_044940463.1.
- Calomide [extracellular space] + H2O [cytosol] + ATP [cytosol] => ADP [cytosol] + Phosphate [cytosol] + H+ [cytosol] + Calomide [cytosol]. Adenosylcobalamin transport via ABC system (periplasm) (EC 3.6.3.33), encoded by WP_005609125.1 or WP_005609123.1 or WP_270187300.1.
- H2O [cytosol] => H2O [extracellular space]. H2Ot5, no gene assigned.
- fe3 [extracellular space] + H2O [cytosol] + ATP [cytosol] => fe3 [cytosol] + ADP [cytosol] + Phosphate [cytosol] + H+ [cytosol]. ATP phosphohydrolase (ferric-ion-transporting) (EC 3.6.3.30, 7.2.2.e), no gene assigned.
- O2 [extracellular space] <=> O2 [cytosol]. O2 transport via diffusion, no gene assigned.
- CO2 [extracellular space] <=> CO2 [cytosol]. CO2 transporter via diffusion, no gene assigned.
- AMP [extracellular space] + H+ [extracellular space] => AMP [cytosol] + H+ [cytosol]. AMP transport in/out via proton symport, no gene assigned.
- CoA [extracellular space] => CoA [cytosol]. CoA transporter, no gene assigned.
- Ca2+ [extracellular space] + H+ [cytosol] => Ca2+ [cytosol] + H+ [extracellular space]. calcium transport in/out via proton antiporter (EC 2.A.19.-.-), no gene assigned.
- 7-8-Diaminononanoate [cytosol] + H+ [cytosol] => H+ [extracellular space] + 7-8-Diaminononanoate [extracellular space]. Transport of 7,8-diaminononanoate, extracellular, no gene assigned.
- H+ [extracellular space] + Deoxyadenosine [extracellular space] => H+ [cytosol] + Deoxyadenosine [cytosol]. Transport of deoxyadenosine, extracellular, no gene assigned.
- H2O [cytosol] + ATP [cytosol] + Heme [extracellular space] => ADP [cytosol] + Phosphate [cytosol] + Heme [cytosol] + H+ [cytosol]. Heme transport via ABC system, no gene assigned.
- H+ [extracellular space] + Thiamin [extracellular space] => H+ [cytosol] + Thiamin [cytosol]. Thiamine transporter, no gene assigned.
- L-Lysine [extracellular space] + H+ [extracellular space] => L-Lysine [cytosol] + H+ [cytosol]. L-lysine transport in via proton symport (periplasm), no gene assigned.
- NADP [extracellular space] => NADP [cytosol]. NADP transporter, no gene assigned.
- Mn2+ [extracellular space] + H+ [extracellular space] => Mn2+ [cytosol] + H+ [cytosol]. manganese transport in via proton symport (EC 2.A.55.-.-), no gene assigned.
- H+ [extracellular space] + 8-Amino-7-oxononanoate [extracellular space] => H+ [cytosol] + 8-Amino-7-oxononanoate [cytosol]. Transport of 8-amino-7-oxononanoate, extracellular, no gene assigned.
- H+ [extracellular space] + Folate [extracellular space] => H+ [cytosol] + Folate [cytosol]. folate transport via proton simport, no gene assigned.
- 1,2-Diacyl-sn-glycerol dioctadecanoyl [extracellular space] => 1,2-Diacyl-sn-glycerol dioctadecanoyl [cytosol]. 1,2 diacylglycerol transport via flipping (periplasm to cytoplasm, n-C18:0), no gene assigned.
- H2O [cytosol] + ATP [cytosol] + GSH [extracellular space] => ADP [cytosol] + Phosphate [cytosol] + GSH [cytosol] + H+ [cytosol]. Reduced glutathione via ABC system (periplasm) (EC 7.4.2.i), no gene assigned.
- H+ [cytosol] + 2 Cl- [extracellular space] => H+ [extracellular space] + 2 Cl- [cytosol]. Chloride/proton antiport, no gene assigned.
- H+ [cytosol] + fe3 [extracellular space] => H+ [extracellular space] + fe3 [cytosol]. TRANS-RXNBWI-115525, no gene assigned.
- Cu2+ [extracellular space] + H2O [cytosol] + ATP [cytosol] => Cu2+ [cytosol] + ADP [cytosol] + Phosphate [cytosol] + H+ [cytosol]. Copper transport via ABC system, encoded by WP_195582447.1 or WP_044940586.1 or WP_023922262.1 or WP_005610303.1 or WP_270187839.1.
- H2O [cytosol] + ATP [cytosol] + Cu2+ [cytosol] => ADP [cytosol] + Phosphate [cytosol] + Cu2+ [extracellular space] + H+ [cytosol]. Copper-transporting ATPase (EC 3.6.3.-, 3.6.3.4, 3.A.3.-.-), encoded by WP_195582447.1 or WP_044940586.1 or WP_023922262.1 or WP_005610303.1 or WP_270187839.1.
- Mg [cytosol] <=> Mg [extracellular space]. magnesium transport in/out via permease (no H+) (EC 1.A.35.-.-), encoded by WP_005611736.1.
- H2O [cytosol] + ATP [cytosol] + Mg [extracellular space] => ADP [cytosol] + Phosphate [cytosol] + H+ [cytosol] + Mg [cytosol]. Mg2+-importing ATPase (EC 3.6.3.2, 7.2.2.m), no gene assigned.
- 2 H+ [cytosol] + Mg [extracellular space] => 2 H+ [extracellular space] + Mg [cytosol]. magnesium (Mg+2) transport in/out via proton antiport (periplasm), no gene assigned.
- cytochrome-aa-red [cytosol] + 0.5 O2 [cytosol] + 4 H+ [cytosol] => cytochrome-aa-ox [cytosol] + H2O [cytosol] + 2 H+ [extracellular space]. cytochrome-aa oxidase (2 protons translocated), no gene assigned.
- Menaquinol 8 [cytosol] + cytochrome-aa-ox [cytosol] => 2 H+ [extracellular space] + Menaquinone 8 [cytosol] + cytochrome-aa-red [cytosol]. cytochrome-aa reductase (menaquinol: 2 protons), no gene assigned.

Subsystem: Transport